Caccovivens_sp930979925_corn_gapFilled_adapted (ParkinsonLab/Chicken_microbiome), a genome-scale metabolic model of an organism or community that the file does not name: subsystems with one or two reactions
The model file names no subsystems; reactions are grouped by the subsystem or pathway that their identifiers have in BiGG, VMH, KEGG or MetaCyc, so a group may be only a fragment of its pathway.

adenosine ribonucleotides de novo biosynthesis
- ATP + AMP + H+ <=> 2 ADP in the cytosol. ATP:AMP phosphotransferase (EC 2.7.4.3), encoded by k141_329_4431_5036.
- ATP + H+ + dAMP <=> ADP + dADP in the cytosol. ATP:dAMP phosphotransferase (EC 2.7.4.3), encoded by k141_329_4431_5036.

acetylene degradation
- Phosphate + Acetyl-CoA <=> CoA + Acetylphosphate in the cytosol. acetyl-CoA:phosphate acetyltransferase (EC 2.3.1.8), encoded by k141_167_1429_470.

L-lysine fermentation to acetate and butanoate
- Phosphate + Acetyl-CoA <=> CoA + Acetylphosphate in the cytosol. acetyl-CoA:phosphate acetyltransferase (EC 2.3.1.8), encoded by k141_167_1429_470.

gallate degradation III (anaerobic)
- Phosphate + Acetyl-CoA <=> CoA + Acetylphosphate in the cytosol. acetyl-CoA:phosphate acetyltransferase (EC 2.3.1.8), encoded by k141_167_1429_470.

acetate and ATP formation from acetyl-CoA I
- Phosphate + Acetyl-CoA <=> CoA + Acetylphosphate in the cytosol. acetyl-CoA:phosphate acetyltransferase (EC 2.3.1.8), encoded by k141_167_1429_470.

ethanolamine utilization
- Phosphate + Acetyl-CoA <=> CoA + Acetylphosphate in the cytosol. acetyl-CoA:phosphate acetyltransferase (EC 2.3.1.8), encoded by k141_167_1429_470.

sulfoacetaldehyde degradation I
- Phosphate + Acetyl-CoA <=> CoA + Acetylphosphate in the cytosol. acetyl-CoA:phosphate acetyltransferase (EC 2.3.1.8), encoded by k141_167_1429_470.

pyruvate fermentation to acetate II
- Phosphate + Acetyl-CoA <=> CoA + Acetylphosphate in the cytosol. acetyl-CoA:phosphate acetyltransferase (EC 2.3.1.8), encoded by k141_167_1429_470.

purine nucleobases degradation II (anaerobic)
- Phosphate + Acetyl-CoA <=> CoA + Acetylphosphate in the cytosol. acetyl-CoA:phosphate acetyltransferase (EC 2.3.1.8), encoded by k141_167_1429_470.

sulfolactate degradation II
- Phosphate + Acetyl-CoA <=> CoA + Acetylphosphate in the cytosol. acetyl-CoA:phosphate acetyltransferase (EC 2.3.1.8), encoded by k141_167_1429_470.

(S)-lactate fermentation to propanoate, acetate and hydrogen
- Phosphate + Acetyl-CoA <=> CoA + Acetylphosphate in the cytosol. acetyl-CoA:phosphate acetyltransferase (EC 2.3.1.8), encoded by k141_167_1429_470.

lactate fermentation to acetate, CO2 and hydrogen (Desulfovibrionales)
- Phosphate + Acetyl-CoA <=> CoA + Acetylphosphate in the cytosol. acetyl-CoA:phosphate acetyltransferase (EC 2.3.1.8), encoded by k141_167_1429_470.

glycine biosynthesis III
- L-Alanine + Glyoxalate => Pyruvate + Glycine in the cytosol. L-Alanine:glyoxylate aminotransferase (EC 2.6.1.44), encoded by k141_333_2185_1154 or k141_387_983_6.

L-threonine degradation I
- Phosphate + Propionyl-CoA <=> CoA + Propionyl phosphate in the cytosol. propanoyl-CoA:phosphate propanoyltransferase (EC 2.3.1.222), encoded by k141_167_1420_455.

(S)-propane-1,2-diol degradation
- Phosphate + Propionyl-CoA <=> CoA + Propionyl phosphate in the cytosol. propanoyl-CoA:phosphate propanoyltransferase (EC 2.3.1.222), encoded by k141_167_1420_455.

reductive acetyl coenzyme A pathway I (homoacetogenic bacteria)
- ATP + Formate + Tetrahydrofolate => ADP + Phosphate + 10-Formyltetrahydrofolate in the cytosol. Formate:tetrahydrofolate ligase (ADP-forming) (EC 6.3.4.3), encoded by k141_191_1303_8.

formate assimilation into 5,10-methylenetetrahydrofolate
- ATP + Formate + Tetrahydrofolate => ADP + Phosphate + 10-Formyltetrahydrofolate in the cytosol. Formate:tetrahydrofolate ligase (ADP-forming) (EC 6.3.4.3), encoded by k141_191_1303_8.

folate polyglutamylation
- ATP + Formate + Tetrahydrofolate => ADP + Phosphate + 10-Formyltetrahydrofolate in the cytosol. Formate:tetrahydrofolate ligase (ADP-forming) (EC 6.3.4.3), encoded by k141_191_1303_8.

folate transformations I
- ATP + Formate + Tetrahydrofolate => ADP + Phosphate + 10-Formyltetrahydrofolate in the cytosol. Formate:tetrahydrofolate ligase (ADP-forming) (EC 6.3.4.3), encoded by k141_191_1303_8.

reductive glycine pathway of autotrophic CO2 fixation
- ATP + Formate + Tetrahydrofolate => ADP + Phosphate + 10-Formyltetrahydrofolate in the cytosol. Formate:tetrahydrofolate ligase (ADP-forming) (EC 6.3.4.3), encoded by k141_191_1303_8.

Dummy subsystem
- ATP + Formate + Tetrahydrofolate => ADP + Phosphate + 10-Formyltetrahydrofolate in the cytosol. Formate:tetrahydrofolate ligase (ADP-forming) (EC 6.3.4.3), encoded by k141_191_1303_8.

formaldehyde assimilation I (serine pathway)
- 2-Phospho-D-glycerate <=> 3-Phosphoglycerate in the cytosol. 2-Phospho-D-glycerate 2,3-phosphomutase (EC 5.4.2.12), encoded by k141_617_2171_690.

Entner-Doudoroff pathway III (semi-phosphorylative)
- 2-Phospho-D-glycerate <=> 3-Phosphoglycerate in the cytosol. 2-Phospho-D-glycerate 2,3-phosphomutase (EC 5.4.2.12), encoded by k141_617_2171_690.

photorespiration II
- 2-Phospho-D-glycerate <=> 3-Phosphoglycerate in the cytosol. 2-Phospho-D-glycerate 2,3-phosphomutase (EC 5.4.2.12), encoded by k141_617_2171_690.

purine deoxyribonucleosides salvage
- ATP + H+ + dAMP <=> ADP + dADP in the cytosol. ATP:dAMP phosphotransferase (EC 2.7.4.3), encoded by k141_329_4431_5036.

pyridoxal 5'-phosphate biosynthesis I
- H2O + NAD + D-Erythrose4-phosphate <=> 2 H+ + NADH + 4-Phosphoerythronate in the cytosol. D-erythrose 4-phosphate:NAD+ oxidoreductase (EC 1.2.1.72), encoded by k141_339_4485_5483.

peptidoglycan recycling I
- D-Glucosamine1-phosphate <=> D-Glucosamine phosphate in the cytosol. D-Glucosamine 1-phosphate 1,6-phosphomutase (EC 5.4.2.10), encoded by k141_279_3759_2473.

UDP-N-acetylmuramoyl-pentapeptide biosynthesis II (lysine-containing)
- ATP + L-Lysine + UDP-N-acetylmuramoyl-L-alanyl-D-glutamate => H+ + ADP + Phosphate + UDP-N-acetylmuramoyl-L-alanyl-D-glutamyl-L-lysine in the cytosol. UDP-N-acetylmuramoyl-L-alanyl-D-glutamate:L-lysine gamma-ligase (ADP-forming) (EC 6.3.2.7), encoded by k141_379_1289_3.

UDP-N-acetylmuramoyl-pentapeptide biosynthesis I (meso-diaminopimelate containing)
- ATP + UDP-N-acetylmuramoyl-L-alanyl-D-glutamate + meso-2,6-Diaminopimelate => H+ + ADP + Phosphate + UDP-N-acetylmuramoyl-L-alanyl-D-gamma-glutamyl-meso-2-6-diaminopimelate in the cytosol. UDP-N-acetylmuramoyl-L-alanyl-D-glutamate:(L)-meso-2,6-diaminoheptanedioate gamma-ligase (ADP-forming) (EC 6.3.2.13), encoded by k141_379_1235_3.

UDP-N-acetylmuramoyl-pentapeptide biosynthesis III (meso-diaminopimelate containing)
- ATP + UDP-N-acetylmuramoyl-L-alanyl-D-glutamate + meso-2,6-Diaminopimelate => H+ + ADP + Phosphate + UDP-N-acetylmuramoyl-L-alanyl-D-gamma-glutamyl-meso-2-6-diaminopimelate in the cytosol. UDP-N-acetylmuramoyl-L-alanyl-D-glutamate:(L)-meso-2,6-diaminoheptanedioate gamma-ligase (ADP-forming) (EC 6.3.2.13), encoded by k141_379_1235_3.

L-lysine biosynthesis II
- H+ + NADH + (2S,4S)-4-Hydroxy-2,3,4,5-tetrahydrodipicolinate => H2O + NAD + tetrahydrodipicolinate in the cytosol. 2,3,4,5-Tetrahydrodipicolinate:NAD+ oxidoreductase (EC 1.17.1.8, 1.3.1.26), encoded by k141_181_6107_5037.
- H+ + NADPH + (2S,4S)-4-Hydroxy-2,3,4,5-tetrahydrodipicolinate => H2O + NADP + tetrahydrodipicolinate in the cytosol. 2,3,4,5-Tetrahydrodipicolinate:NADP+ oxidoreductase (EC 1.17.1.8, 1.3.1.26), encoded by k141_181_6107_5037.

L-lysine biosynthesis III
- H+ + NADH + (2S,4S)-4-Hydroxy-2,3,4,5-tetrahydrodipicolinate => H2O + NAD + tetrahydrodipicolinate in the cytosol. 2,3,4,5-Tetrahydrodipicolinate:NAD+ oxidoreductase (EC 1.17.1.8, 1.3.1.26), encoded by k141_181_6107_5037.
- H+ + NADPH + (2S,4S)-4-Hydroxy-2,3,4,5-tetrahydrodipicolinate => H2O + NADP + tetrahydrodipicolinate in the cytosol. 2,3,4,5-Tetrahydrodipicolinate:NADP+ oxidoreductase (EC 1.17.1.8, 1.3.1.26), encoded by k141_181_6107_5037.

L-lysine biosynthesis VI
- H+ + NADH + (2S,4S)-4-Hydroxy-2,3,4,5-tetrahydrodipicolinate => H2O + NAD + tetrahydrodipicolinate in the cytosol. 2,3,4,5-Tetrahydrodipicolinate:NAD+ oxidoreductase (EC 1.17.1.8, 1.3.1.26), encoded by k141_181_6107_5037.
- H+ + NADPH + (2S,4S)-4-Hydroxy-2,3,4,5-tetrahydrodipicolinate => H2O + NADP + tetrahydrodipicolinate in the cytosol. 2,3,4,5-Tetrahydrodipicolinate:NADP+ oxidoreductase (EC 1.17.1.8, 1.3.1.26), encoded by k141_181_6107_5037.

arsenate detoxification I
- ATP [cytosol] + H2O [cytosol] + Phosphate [extracellular space] => H+ [cytosol] + ADP [cytosol] + 2 Phosphate [cytosol]. phosphate-transporting ATPase (EC 3.6.3.27, 3.A.1.7.-, 7.3.2.1), encoded by k141_339_4485_5483.

PI-ABC-TRANS
- ATP [cytosol] + H2O [cytosol] + Phosphate [extracellular space] => H+ [cytosol] + ADP [cytosol] + 2 Phosphate [cytosol]. phosphate-transporting ATPase (EC 3.6.3.27, 3.A.1.7.-, 7.3.2.1), encoded by k141_339_4485_5483.

Transport, chloroplast
- ATP [cytosol] + H2O [cytosol] + Na+ [cytosol] => H+ [cytosol] + ADP [cytosol] + Phosphate [cytosol] + Na+ [extracellular space]. Na(+)-transporting ATPase (EC 3.6.3.7, 7.2.2.1, 7.2.2.3), encoded by k141_226_4264_6207.

L-cysteine biosynthesis I
- trdrd + H2S2O3 + O-Acetyl-L-serine => H+ + Acetate + L-Cysteine + trdox + Sulfite in the cytosol. O3-acetyl-L-serine:thiosulfate 2-amino-2-carboxyethyltransferase (reducing, L-cysteine-forming) (EC 2.5.1.49), encoded by k141_56_1578_280.

L-selenocysteine biosynthesis I (bacteria)
- ATP + L-Serine + tRNA(Ser) <=> AMP + 2 H+ + PPi + L-Seryl-tRNA(Ser) in the cytosol. L-Serine:tRNA(Ser) ligase (AMP-forming) (EC 6.1.1.11), encoded by k141_367_2050_3324.

queuosine biosynthesis
- Base Q + tRNA guanine <=> H+ + Guanine + tRNA queuine in the cytosol. tRNA-guanine:queuine tRNA-ribosyltransferase (EC 2.4.2.29), encoded by k141_310_352_1452.

queuosine biosynthesis III (queuosine salvage)
- Base Q + tRNA guanine <=> H+ + Guanine + tRNA queuine in the cytosol. tRNA-guanine:queuine tRNA-ribosyltransferase (EC 2.4.2.29), encoded by k141_310_352_1452.

Oxidative Phosphorylation
- ATP [cytosol] + H2O [cytosol] + Ca2+ [extracellular space] => H+ [cytosol] + ADP [cytosol] + Phosphate [cytosol] + Ca2+ [cytosol]. calcium transport via ABC system (EC 3.6.3.-), encoded by k141_226_4264_6207.

L-alanine biosynthesis III
- L-Cysteine + a [ThiI sulfur-carrier protein]-L-cysteine => L-Alanine + a ThiI persulfide in the cytosol. RXN-9787 (EC 2.8.1.7), encoded by k141_387_974_30.
- a ThiI persulfide + Adenylated-ThiS-Proteins + 2 Reducedferredoxin => AMP + a [ThiI sulfur-carrier protein]-L-cysteine + C-terminal Gly-NH-CH(2)-C(O)SH residue + 2 Oxidizedferredoxin in the cytosol. RXN-9788 (EC 2.8.1.7), encoded by k141_387_974_30.

molybdopterin biosynthesis
- L-Cysteine + a [ThiI sulfur-carrier protein]-L-cysteine => L-Alanine + a ThiI persulfide in the cytosol. RXN-9787 (EC 2.8.1.7), encoded by k141_387_974_30.
- a ThiI persulfide + Adenylated-ThiS-Proteins + 2 Reducedferredoxin => AMP + a [ThiI sulfur-carrier protein]-L-cysteine + C-terminal Gly-NH-CH(2)-C(O)SH residue + 2 Oxidizedferredoxin in the cytosol. RXN-9788 (EC 2.8.1.7), encoded by k141_387_974_30.

thiazole component of thiamine diphosphate biosynthesis II
- L-Cysteine + a [ThiI sulfur-carrier protein]-L-cysteine => L-Alanine + a ThiI persulfide in the cytosol. RXN-9787 (EC 2.8.1.7), encoded by k141_387_974_30.
- a ThiI persulfide + Adenylated-ThiS-Proteins + 2 Reducedferredoxin => AMP + a [ThiI sulfur-carrier protein]-L-cysteine + C-terminal Gly-NH-CH(2)-C(O)SH residue + 2 Oxidizedferredoxin in the cytosol. RXN-9788 (EC 2.8.1.7), encoded by k141_387_974_30.

thiazole component of thiamine diphosphate biosynthesis I
- L-Cysteine + a [ThiI sulfur-carrier protein]-L-cysteine => L-Alanine + a ThiI persulfide in the cytosol. RXN-9787 (EC 2.8.1.7), encoded by k141_387_974_30.
- a ThiI persulfide + Adenylated-ThiS-Proteins + 2 Reducedferredoxin => AMP + a [ThiI sulfur-carrier protein]-L-cysteine + C-terminal Gly-NH-CH(2)-C(O)SH residue + 2 Oxidizedferredoxin in the cytosol. RXN-9788 (EC 2.8.1.7), encoded by k141_387_974_30.

[2Fe-2S] iron-sulfur cluster biosynthesis
- L-Cysteine + a [ThiI sulfur-carrier protein]-L-cysteine => L-Alanine + a ThiI persulfide in the cytosol. RXN-9787 (EC 2.8.1.7), encoded by k141_387_974_30.
- a ThiI persulfide + Adenylated-ThiS-Proteins + 2 Reducedferredoxin => AMP + a [ThiI sulfur-carrier protein]-L-cysteine + C-terminal Gly-NH-CH(2)-C(O)SH residue + 2 Oxidizedferredoxin in the cytosol. RXN-9788 (EC 2.8.1.7), encoded by k141_387_974_30.

tRNA-uridine 2-thiolation and selenation (bacteria)
- L-Cysteine + a [ThiI sulfur-carrier protein]-L-cysteine => L-Alanine + a ThiI persulfide in the cytosol. RXN-9787 (EC 2.8.1.7), encoded by k141_387_974_30.
- a ThiI persulfide + Adenylated-ThiS-Proteins + 2 Reducedferredoxin => AMP + a [ThiI sulfur-carrier protein]-L-cysteine + C-terminal Gly-NH-CH(2)-C(O)SH residue + 2 Oxidizedferredoxin in the cytosol. RXN-9788 (EC 2.8.1.7), encoded by k141_387_974_30.

bis(guanylyl molybdopterin) cofactor sulfurylation
- L-Cysteine + a [ThiI sulfur-carrier protein]-L-cysteine => L-Alanine + a ThiI persulfide in the cytosol. RXN-9787 (EC 2.8.1.7), encoded by k141_387_974_30.
- a ThiI persulfide + Adenylated-ThiS-Proteins + 2 Reducedferredoxin => AMP + a [ThiI sulfur-carrier protein]-L-cysteine + C-terminal Gly-NH-CH(2)-C(O)SH residue + 2 Oxidizedferredoxin in the cytosol. RXN-9788 (EC 2.8.1.7), encoded by k141_387_974_30.

cytidylyl molybdenum cofactor sulfurylation
- L-Cysteine + a [ThiI sulfur-carrier protein]-L-cysteine => L-Alanine + a ThiI persulfide in the cytosol. RXN-9787 (EC 2.8.1.7), encoded by k141_387_974_30.
- a ThiI persulfide + Adenylated-ThiS-Proteins + 2 Reducedferredoxin => AMP + a [ThiI sulfur-carrier protein]-L-cysteine + C-terminal Gly-NH-CH(2)-C(O)SH residue + 2 Oxidizedferredoxin in the cytosol. RXN-9788 (EC 2.8.1.7), encoded by k141_387_974_30.

THIAZOLE-SYN-GS1
- L-Cysteine + a [ThiI sulfur-carrier protein]-L-cysteine => L-Alanine + a ThiI persulfide in the cytosol. RXN-9787 (EC 2.8.1.7), encoded by k141_387_974_30.
- a ThiI persulfide + Adenylated-ThiS-Proteins + 2 Reducedferredoxin => AMP + a [ThiI sulfur-carrier protein]-L-cysteine + C-terminal Gly-NH-CH(2)-C(O)SH residue + 2 Oxidizedferredoxin in the cytosol. RXN-9788 (EC 2.8.1.7), encoded by k141_387_974_30.

Transport, Inner Membrane
- H+ [extracellular space] + Acetate [extracellular space] <=> H+ [cytosol] + Acetate [cytosol]. acetate reversible transport via proton symport (EC 2.A.1.13.-), no gene assigned.

NAD/NADH phosphorylation and dephosphorylation
- ATP + NADH => H+ + ADP + NADPH in the cytosol. ATP:NADH 2'-phosphotransferase (EC 2.7.1.86), no gene assigned.

Riboflavin metabolism
- ATP + Riboflavin => H+ + ADP + FMN in the cytosol. ATP:riboflavin 5'-phosphotransferase (EC 2.7.1.26), no gene assigned.
- ATP + FMN <=> PPi + FAD in the cytosol. ATP:FMN adenylyltransferase (EC 2.7.7.2), no gene assigned.

Vitamin B6 metabolism
- NADP + Pyridoxol <=> H+ + NADPH + Pyridoxal in the cytosol. Pyridoxine:NADP+ 4-oxidoreductase (EC 1.1.1.65), no gene assigned.
- ATP + Pyridoxal => H+ + ADP + Pyridoxal phosphate in the cytosol. ATP:pyridoxal 5'-phosphotransferase (EC 2.7.1.35), no gene assigned.

Cysteine and methionine metabolism
- ATP + H2O + L-Methionine => H+ + Phosphate + PPi + S-Adenosyl-L-methionine in the cytosol. ATP:L-methionine S-adenosyltransferase (EC 2.5.1.6), no gene assigned.
- H2O + S-Adenosyl-homocysteine <=> Homocysteine + Adenosine in the cytosol. S-Adenosyl-L-homocysteine hydrolase (EC 3.3.1.1), no gene assigned.

Cysteine Metabolism
- H2O + Adenosine 3-5-bisphosphate => AMP + Phosphate in the cytosol. Adenosine 3',5'-bisphosphate 3'-phosphohydrolase (EC 3.1.3.7), no gene assigned.

Pyruvate metabolism
- CoA + Pyruvate => Acetyl-CoA + Formate in the cytosol. Acetyl-CoA:formate C-acetyltransferase (EC 2.3.1.54), no gene assigned.

Taurine and hypotaurine metabolism
- ATP + Acetate <=> ADP + Acetylphosphate in the cytosol. ATP:acetate phosphotransferase (EC 2.7.2.15, 2.7.2.1), no gene assigned.

D-Alanine metabolism
- L-Alanine <=> D-Alanine in the cytosol. alanine racemase (EC 5.1.1.10, 5.1.1.1), no gene assigned.

superpathway of chorismate metabolism
- H2O + GTP => 2 H+ + Formate + 7,8-Dihydroneopterin 3'-triphosphate in the cytosol. GTP 7,8-8,9-dihydrolase (EC 3.5.4.16), no gene assigned.

Glutathione metabolism
- ATP + L-Glutamate + L-Cysteine => H+ + ADP + Phosphate + gamma-Glutamylcysteine in the cytosol. L-Glutamate:L-cysteine gamma-ligase (ADP-forming) (EC 6.3.2.2), no gene assigned.
- ATP + Glycine + gamma-Glutamylcysteine => H+ + ADP + Phosphate + GSH in the cytosol. gamma-L-Glutamyl-L-cysteine:glycine ligase (ADP-forming) (EC 6.3.2.3), no gene assigned.

Thiamine metabolism
- ATP + Thiamin => AMP + H+ + TPP in the cytosol. ATP:thiamine diphosphotransferase (EC 2.7.6.2), no gene assigned.
- H+ + Pyruvate + Glyceraldehyde3-phosphate => CO2 + 1-deoxy-D-xylulose5-phosphate in the cytosol. 1-Deoxy-D-xylulose-5-phosphate pyruvate-lyase (carboxylating) (EC 2.2.1.7), no gene assigned.

Carbon fixation in photosynthetic organisms
- Phosphate + D-fructose-6-phosphate => Acetylphosphate + H2O + D-Erythrose4-phosphate in the cytosol. D-fructose-6-phosphate D-erythrose-4-phosphate-lyase (adding phosphate; acetyl-phosphate-forming) (EC 4.1.2.22), no gene assigned.
- Phosphate + 6-O-phosphonato-beta-D-fructofuranose => Acetylphosphate + H2O + D-Erythrose4-phosphate in the cytosol. D-fructose-6-phosphate D-erythrose-4-phosphate-lyase (adding phosphate, acetyl-phosphate-forming) (EC 4.1.2.22), no gene assigned.

Glycerophospholipid metabolism
- H+ + Glycerone-phosphate + NADH => NAD + Glycerol-3-phosphate in the cytosol. sn-Glycerol-3-phosphate:NAD+ 2-oxidoreductase (EC 1.1.1.8, 1.1.1.94), no gene assigned.
- CTP + Glycerol-3-phosphate <=> PPi + CDPglycerol in the cytosol. CTP:sn-glycerol-3-phosphate cytidylyltransferase (EC 2.7.7.39), no gene assigned.

Valine, leucine and isoleucine degradation
- Acetyl-CoA + Propionyl-CoA <=> CoA + 2-Methylacetoacetyl-CoA in the cytosol. acetyl-CoA:propanoyl-CoA 2-C-acetyltransferase (EC 2.3.1.16), no gene assigned.
- L-Leucine + 2-Oxoglutarate <=> L-Glutamate + 4MOP in the cytosol. L-Leucine:2-oxoglutarate aminotransferase (EC 2.6.1.42, 2.6.1.6, 2.6.1.67), no gene assigned.

One carbon pool by folate
- Tetrahydrofolate + NAD <=> H+ + NADH + Dihydrofolate in the cytosol. 5,6,7,8-Tetrahydrofolate:NAD+ oxidoreductase (EC 1.5.1.3, 1.5.1.4), no gene assigned.

L-leucine degradation I
- CoA + NAD + 4MOP => NADH + CO2 + Isovaleryl-CoA in the cytosol. 4-methyl-2-oxopentanoate:NAD+ oxidoreductase (CoA-mehtylpropanoylating) (EC 1.2.1.25), no gene assigned.

Lysine degradation
- 2-Oxoglutarate + 5-Aminopentanoate <=> L-Glutamate + 5-Oxopentanoate in the cytosol. 5-Aminopentanoate:2-oxoglutarate aminotransferase (EC 2.6.1.48), no gene assigned.
- H2O + NAD + 5-Oxopentanoate <=> 2 H+ + NADH + Glutarate in the cytosol. glutarate-semialdehyde:NAD+ oxidoreductase (EC 1.2.1.20), no gene assigned.

Fatty Acid Degradation
- ATP + H+ + CoA + Glutarate <=> ADP + Phosphate + Glutaryl-CoA in the cytosol. Glutarate:CoA ligase (ADP-forming) (EC 6.2.1.6), no gene assigned.

Butanoate metabolism
- H2O + Glutaconyl-1-CoA <=> 2-Hydroxyglutaryl-CoA in the cytosol. rxn02768 (EC 4.2.1.-, 4.2.1.167), no gene assigned.
- H+ + Acetyl-CoA + (S)-2-Hydroxyglutarate <=> Acetate + 2-Hydroxyglutaryl-CoA in the cytosol. (E)-Glutaconate CoA-transferase (EC 2.8.3.12), no gene assigned.

Lysine biosynthesis
- ATP + UDP-N-acetylmuramoyl-L-alanyl-D-gamma-glutamyl-meso-2-6-diaminopimelate + Ala-Ala => H+ + ADP + Phosphate + UDP-N-acetylmuramoyl-L-alanyl-D-glutamyl-6-carboxy-L-lysyl-D-alanyl- D-alanine in the cytosol. UDP-N-acetylmuramoyl-L-alanyl-D-glutamyl-meso-2,6-diaminoheptanedioate:D-alanyl-D-alanine ligase(ADP-forming) (EC 6.3.2.10), no gene assigned.

Styrene degradation
- Acetate + Lactoyl-CoA <=> H+ + Acetyl-CoA + L-Lactate in the cytosol. rxn03798 (EC 2.8.3.1), no gene assigned.

poly(ribitol phosphate) wall teichoic acid biosynthesis I (B. subtilis)
- UDP-N-acetyl-D-mannosamine + Undecaprenyl diphospho N-acetyl-glucosamine <=> UDP + N-Acetyl-beta-D-mannosaminyl-1,4-N-acetyl-D- glucosaminyldiphosphoundecaprenol in the cytosol. UDP-N-acetyl-D-mannosamine:N-acetyl-beta-D-glucosaminyldiphosphoundecaprenol beta-1,4-N-acetylmannosaminyltransferase (EC 2.4.1.187), no gene assigned.

Peptidoglycan biosynthesis
- H2O + Bactoprenyl diphosphate => 2 H+ + Phosphate + Undecaprenylphosphate in the cytosol. Undecaprenyl-diphosphate phosphohydrolase (EC 3.6.1.27), no gene assigned.
- UDP-N-acetylmuramoyl-L-alanyl-D-glutamyl-6-carboxy-L-lysyl-D-alanyl- D-alanine + Undecaprenylphosphate <=> Undecaprenyl-diphospho-N-acetylmuramoyl-L-alanyl-D-glutamyl-meso-2-6-diaminopimeloyl-D-alanyl-D-alanine + UMP in the cytosol. UDP-N-acetylmuramoyl-L-alanyl-gamma-D-glutamyl-meso-2,6-diaminopimeloyl-D-alanyl-D-alanine:undecaprenyl-phosphate phospho-N-acetylmuramoyl-pentapeptide-transferase (EC 2.7.8.13), no gene assigned.

superpathway of purine nucleotides de novo biosynthesis II
- ATP + Formate + GAR => H+ + ADP + Phosphate + N-Formyl-GAR in the cytosol. glycinamide ribonucleotide transformylase (EC 2.1.2.-), no gene assigned.

glycine betaine biosynthesis IV (from glycine)
- H+ + S-Adenosyl-homocysteine + BET => S-Adenosyl-L-methionine + Dimethylglycine in the cytosol. S-adenosyl-L-methionine:N,N-dimethylglycine N-methyltransferase (EC 2.1.1.-, 2.1.1.157, 2.1.1.161), no gene assigned.

Carbon fixation pathways in prokaryotes
- H+ + 5-Methyltetrahydrofolate + Corrinoid <=> Tetrahydrofolate + Methylcorrinoid in the cytosol. 5-Methyltetrahydrofolate:Corrinoid Co-methyltransferase (EC 2.1.1.-, 2.1.1.258, 2.3.1.169), no gene assigned.

Methane metabolism
- H2O + 2 Oxidizedferredoxin + CO <=> 3 H+ + 2 Reducedferredoxin + CO2 in the cytosol. carbon-monoxide,water:ferredoxin oxidoreductase (EC 1.2.7.4), no gene assigned.

enterobacterial common antigen biosynthesis
- UDP-N-acetylglucosamine + Undecaprenylphosphate <=> UMP + Undecaprenyl diphospho N-acetyl-glucosamine in the cytosol. UDP-N-acetyl-D-glucosamine:undecaprenyl-phosphate N-acetyl-D-glucosamine phosphotransferase (EC 2.7.8.33), no gene assigned.

Inorganic Ion Transport and Metabolism
- H+ [cytosol] + 2 Cl- [extracellular space] <=> H+ [extracellular space] + 2 Cl- [cytosol]. Chloride/proton antiport, no gene assigned.
- 2 H+ [extracellular space] + Zn2+ [cytosol] <=> 2 H+ [cytosol] + Zn2+ [extracellular space]. zinc (Zn+2) transport out via proton antiport (periplasm), no gene assigned.

superpathway of phospholipid biosynthesis I (bacteria)
- Glycerol-3-phosphate + strcoa => CoA + 1-octadecanoyl-sn-glycerol 3-phosphate in the cytosol. acyl-CoA:sn-glycerol-3-phosphate 1-O-acyltransferase (EC 2.3.1.15), no gene assigned.

Glycine and Serine Metabolism
- NAD + (S)-2-Hydroxyglutarate <=> H+ + NADH + 2-Oxoglutarate in the cytosol. (S)-alpha-hydroxyglutarate dehydrogenase (EC 1.1.1.399, 1.1.1.95), no gene assigned.

Threonine and Lysine Metabolism
- 2 H+ + NH3 + NADPH + tetrahydrodipicolinate <=> NADP + meso-2,6-Diaminopimelate in the cytosol. diaminopimelate dehydrogenase, no gene assigned.

purine nucleobases degradation I (anaerobic)
- H+ + Phosphate + Glycine + trdrd => Acetylphosphate + H2O + NH3 + trdox in the cytosol. acetyl-phosphate ammonia:thioredoxin disulfide oxidoreductase(glycine-forming) (EC 1.21.4.2), no gene assigned.

L-lysine degradation X
- 2 H2O + NAD + Piperideine <=> 2 H+ + NADH + 5-Aminopentanoate in the cytosol. Piperideine dehydrogenase (EC 1.5.1.-), no gene assigned.

Starch and sucrose metabolism
- 6-O-phosphonato-beta-D-fructofuranose + UDP-glucose <=> UDP + 6-Phosphosucrose in the cytosol. UDP-glucose:D-fructose-6-phosphate 2-alpha-D-glucosyltransferase (EC 2.4.1.14), no gene assigned.

Citrate cycle (TCA cycle)
- Acetyl-CoA + Succinate <=> Acetate + Succinyl-CoA in the cytosol. RXN-8807 (EC 2.8.3.18), no gene assigned.

5'-deoxyadenosine degradation I
- Phosphate + 5'-Deoxyadenosine => Adenine + 5-Deoxyribose-1-phosphate in the cytosol. 5-deoxyadenosine phosphorylase, no gene assigned.